Pathway: Biosynthesis of secondary metabolites - Desulfofundulus kuznetsovii (part 1 of 2)
KEGG pathway dku01110
Organism: Desulfofundulus kuznetsovii (Prokaryotes > Bacteria > Clostridia > Desulfofundulus)
Projected from a reference pathway through KEGG orthologs, so not all of it need apply to this organism.
Class: Pathway map

Valine/isoleucine biosynthesis, pyruvate => valine / 2-oxobutanoate => isoleucine (module M00019, complete in this genome):
(1) Pyruvate <=> (S)-2-Acetolactate. (S)-2-Acetolactate + CO2 <=> 2 Pyruvate (R00226, EC 2.2.1.6). Catalysed by acetolactate synthase I/II/III large subunit: Desku_2889, Desku_2892; acetolactate synthase I/III small subunit: Desku_0537, Desku_2891.
(2) (S)-2-Acetolactate <=> 3-Hydroxy-3-methyl-2-oxobutanoic acid (R05071, EC 1.1.1.86). Catalysed by ketol-acid reductoisomerase: Desku_2890.
(3) 3-Hydroxy-3-methyl-2-oxobutanoic acid <=> (R)-2,3-Dihydroxy-3-methylbutanoate. (R)-2,3-Dihydroxy-3-methylbutanoate + NADP+ <=> 3-Hydroxy-3-methyl-2-oxobutanoic acid + NADPH + H+ (R04440, EC 1.1.1.86). Catalysed by ketol-acid reductoisomerase: Desku_2890.
Alternative to steps 2-3: (S)-2-Acetolactate => (R)-2,3-Dihydroxy-3-methylbutanoate. (R)-2,3-Dihydroxy-3-methylbutanoate + NADP+ <=> (S)-2-Acetolactate + NADPH + H+ (R04439, EC 1.1.1.86). Catalysed by ketol-acid reductoisomerase: Desku_2890.
(4) (R)-2,3-Dihydroxy-3-methylbutanoate <=> 3-Methyl-2-oxobutanoic acid. (R)-2,3-Dihydroxy-3-methylbutanoate <=> 3-Methyl-2-oxobutanoic acid + H2O (R04441, EC 4.2.1.9). Catalysed by dihydroxy-acid dehydratase: Desku_2893.
(5) 3-Methyl-2-oxobutanoic acid <=> L-Valine. L-Valine + 2-Oxoglutarate <=> 3-Methyl-2-oxobutanoic acid + L-Glutamate (R01214, EC 2.6.1.42). Catalysed by branched-chain amino acid aminotransferase: Desku_2269, Desku_2894.
(6) New starting compound: 2-Oxobutanoate <=> (S)-2-Aceto-2-hydroxybutanoate. Pyruvate + 2-Oxobutanoate <=> (S)-2-Aceto-2-hydroxybutanoate + CO2 (R08648, EC 2.2.1.6). Catalysed by acetolactate synthase I/II/III large subunit: Desku_2889, Desku_2892; acetolactate synthase I/III small subunit: Desku_0537, Desku_2891.
(7) (S)-2-Aceto-2-hydroxybutanoate <=> (R)-3-Hydroxy-3-methyl-2-oxopentanoate (R05069, EC 1.1.1.86). Catalysed by ketol-acid reductoisomerase: Desku_2890.
(8) (R)-3-Hydroxy-3-methyl-2-oxopentanoate <=> (R)-2,3-Dihydroxy-3-methylpentanoate. (R)-2,3-Dihydroxy-3-methylpentanoate + NADP+ <=> (R)-3-Hydroxy-3-methyl-2-oxopentanoate + NADPH + H+ (R05068, EC 1.1.1.86). Catalysed by ketol-acid reductoisomerase: Desku_2890.
(9) (R)-2,3-Dihydroxy-3-methylpentanoate <=> (S)-3-Methyl-2-oxopentanoic acid. (R)-2,3-Dihydroxy-3-methylpentanoate <=> (S)-3-Methyl-2-oxopentanoic acid + H2O (R05070, EC 4.2.1.9). Catalysed by dihydroxy-acid dehydratase: Desku_2893.
(10) (S)-3-Methyl-2-oxopentanoic acid <=> L-Isoleucine. L-Isoleucine + 2-Oxoglutarate <=> (S)-3-Methyl-2-oxopentanoic acid + L-Glutamate (R02199, EC 2.6.1.42). Catalysed by branched-chain amino acid aminotransferase: Desku_2269, Desku_2894.

Histidine biosynthesis, PRPP => histidine (module M00026, complete in this genome):
(1) 5-Phospho-alpha-D-ribose 1-diphosphate <=> 1-(5-Phospho-D-ribosyl)-ATP. 1-(5-Phospho-D-ribosyl)-ATP + Diphosphate <=> ATP + 5-Phospho-alpha-D-ribose 1-diphosphate (R01071, EC 2.4.2.17). Catalysed by ATP phosphoribosyltransferase: Desku_0474.
(2) 1-(5-Phospho-D-ribosyl)-ATP <=> Phosphoribosyl-AMP. 1-(5-Phospho-D-ribosyl)-ATP + H2O <=> Phosphoribosyl-AMP + Diphosphate (R04035, EC 3.6.1.31). Catalysed by phosphoribosyl-AMP cyclohydrolase / phosphoribosyl-ATP pyrophosphohydrolase: Desku_1687.
(3) Phosphoribosyl-AMP <=> 5-(5-Phospho-D-ribosylaminoformimino)-1-(5-phosphoribosyl)-imidazole-4-carboxamide. Phosphoribosyl-AMP + H2O <=> 5-(5-Phospho-D-ribosylaminoformimino)-1-(5-phosphoribosyl)-imidazole-4-carboxamide (R04037, EC 3.5.4.19). Catalysed by phosphoribosyl-AMP cyclohydrolase / phosphoribosyl-ATP pyrophosphohydrolase: Desku_1687.
(4) 5-(5-Phospho-D-ribosylaminoformimino)-1-(5-phosphoribosyl)-imidazole-4-carboxamide <=> N-(5'-Phospho-D-1'-ribulosylformimino)-5-amino-1-(5''-phospho-D-ribosyl)-4-imidazolecarboxamide (R04640, EC 5.3.1.16). Catalysed by phosphoribosylformimino-5-aminoimidazole carboxamide ribotide isomerase: Desku_1689.
(5) N-(5'-Phospho-D-1'-ribulosylformimino)-5-amino-1-(5''-phospho-D-ribosyl)-4-imidazolecarboxamide <=> D-erythro-1-(Imidazol-4-yl)glycerol 3-phosphate. N-(5'-Phospho-D-1'-ribulosylformimino)-5-amino-1-(5''-phospho-D-ribosyl)-4-imidazolecarboxamide + L-Glutamine <=> D-erythro-1-(Imidazol-4-yl)glycerol 3-phosphate + 1-(5'-Phosphoribosyl)-5-amino-4-imidazolecarboxamide + L-Glutamate (R04558, EC 4.3.2.10). Catalysed by imidazole glycerol-phosphate synthase subunit HisF: Desku_1688; imidazole glycerol-phosphate synthase subunit HisH: Desku_1690.
(6) D-erythro-1-(Imidazol-4-yl)glycerol 3-phosphate <=> 3-(Imidazol-4-yl)-2-oxopropyl phosphate. D-erythro-1-(Imidazol-4-yl)glycerol 3-phosphate <=> 3-(Imidazol-4-yl)-2-oxopropyl phosphate + H2O (R03457, EC 4.2.1.19). Catalysed by imidazoleglycerol-phosphate dehydratase: Desku_1691.
(7) 3-(Imidazol-4-yl)-2-oxopropyl phosphate <=> L-Histidinol phosphate. L-Histidinol phosphate + 2-Oxoglutarate <=> 3-(Imidazol-4-yl)-2-oxopropyl phosphate + L-Glutamate (R03243, EC 2.6.1.9). Catalysed by histidinol-phosphate aminotransferase: Desku_1692.
(8) L-Histidinol phosphate <=> L-Histidinol. L-Histidinol phosphate + H2O <=> L-Histidinol + Orthophosphate (R03013, EC 3.1.3.15). Catalysed by histidinol-phosphatase (PHP family): Desku_1145, Desku_1471.
(9) L-Histidinol <=> L-Histidinal. L-Histidinol + NAD+ <=> L-Histidinal + NADH + H+ (R03012, EC 1.1.1.23). Catalysed by histidinol dehydrogenase: Desku_1693.
(10) L-Histidinal <=> L-Histidine. L-Histidinal + H2O + NAD+ <=> L-Histidine + NADH + H+ (R01163, EC 1.1.1.23). Catalysed by histidinol dehydrogenase: Desku_1693.

Lysine biosynthesis, DAP aminotransferase pathway, aspartate => lysine (module M00527, complete in this genome):
(1) L-Aspartate <=> 4-Phospho-L-aspartate. ATP + L-Aspartate <=> ADP + 4-Phospho-L-aspartate (R00480, EC 2.7.2.4). Catalysed by aspartate kinase: Desku_2525.
(2) 4-Phospho-L-aspartate <=> L-Aspartate 4-semialdehyde. L-Aspartate 4-semialdehyde + Orthophosphate + NADP+ <=> 4-Phospho-L-aspartate + NADPH + H+ (R02291, EC 1.2.1.11). Catalysed by aspartate-semialdehyde dehydrogenase: Desku_2526.
(3) L-Aspartate 4-semialdehyde <=> (2S,4S)-4-Hydroxy-2,3,4,5-tetrahydrodipicolinate. L-Aspartate 4-semialdehyde + Pyruvate <=> (2S,4S)-4-Hydroxy-2,3,4,5-tetrahydrodipicolinate + H2O (R10147, EC 4.3.3.7). Catalysed by 4-hydroxy-tetrahydrodipicolinate synthase: Desku_2524.
(4) (2S,4S)-4-Hydroxy-2,3,4,5-tetrahydrodipicolinate <=> 2,3,4,5-Tetrahydrodipicolinate. 2,3,4,5-Tetrahydrodipicolinate + NAD+ + H2O <=> (2S,4S)-4-Hydroxy-2,3,4,5-tetrahydrodipicolinate + NADH + H+ (R04198, EC 1.17.1.8). Catalysed by 4-hydroxy-tetrahydrodipicolinate reductase: Desku_2529. Alternatively: 2,3,4,5-Tetrahydrodipicolinate + NADP+ + H2O <=> (2S,4S)-4-Hydroxy-2,3,4,5-tetrahydrodipicolinate + NADPH + H+ (R04199, EC 1.17.1.8). Catalysed by 4-hydroxy-tetrahydrodipicolinate reductase: Desku_2529.
(5) 2,3,4,5-Tetrahydrodipicolinate <=> LL-2,6-Diaminoheptanedioate. LL-2,6-Diaminoheptanedioate + 2-Oxoglutarate <=> 2,3,4,5-Tetrahydrodipicolinate + L-Glutamate + H2O (R07613, EC 2.6.1.83). Catalysed by LL-diaminopimelate aminotransferase: Desku_1301, Desku_2374.
(6) LL-2,6-Diaminoheptanedioate <=> meso-2,6-Diaminoheptanedioate (R02735, EC 5.1.1.7). Catalysed by diaminopimelate epimerase: Desku_1300.
(7) meso-2,6-Diaminoheptanedioate <=> L-Lysine. meso-2,6-Diaminoheptanedioate <=> L-Lysine + CO2 (R00451, EC 4.1.1.20). Catalysed by diaminopimelate decarboxylase: Desku_1872.

C5 isoprenoid biosynthesis, non-mevalonate pathway (module M00096, complete in this genome):
(1) D-Glyceraldehyde 3-phosphate + Pyruvate <=> 1-Deoxy-D-xylulose 5-phosphate. Pyruvate + D-Glyceraldehyde 3-phosphate <=> 1-Deoxy-D-xylulose 5-phosphate + CO2 (R05636, EC 2.2.1.7). Catalysed by 1-deoxy-D-xylulose-5-phosphate synthase: Desku_1927.
(2) 1-Deoxy-D-xylulose 5-phosphate <=> 2-C-Methyl-D-erythritol 4-phosphate. 2-C-Methyl-D-erythritol 4-phosphate + NADP+ <=> 1-Deoxy-D-xylulose 5-phosphate + NADPH + H+ (R05688, EC 1.1.1.267). Catalysed by 1-deoxy-D-xylulose-5-phosphate reductoisomerase: Desku_2553.
(3) 2-C-Methyl-D-erythritol 4-phosphate <=> 4-(Cytidine 5'-diphospho)-2-C-methyl-D-erythritol. 2-C-Methyl-D-erythritol 4-phosphate + CTP <=> 4-(Cytidine 5'-diphospho)-2-C-methyl-D-erythritol + Diphosphate (R05633, EC 2.7.7.60). Catalysed by 2-C-methyl-D-erythritol 4-phosphate cytidylyltransferase: Desku_3147.
(4) 4-(Cytidine 5'-diphospho)-2-C-methyl-D-erythritol <=> 2-Phospho-4-(cytidine 5'-diphospho)-2-C-methyl-D-erythritol. 4-(Cytidine 5'-diphospho)-2-C-methyl-D-erythritol + ATP <=> 2-Phospho-4-(cytidine 5'-diphospho)-2-C-methyl-D-erythritol + ADP (R05634, EC 2.7.1.148). Catalysed by 4-diphosphocytidyl-2-C-methyl-D-erythritol kinase: Desku_0153.
(5) 2-Phospho-4-(cytidine 5'-diphospho)-2-C-methyl-D-erythritol <=> 2-C-Methyl-D-erythritol 2,4-cyclodiphosphate. 2-Phospho-4-(cytidine 5'-diphospho)-2-C-methyl-D-erythritol <=> 2-C-Methyl-D-erythritol 2,4-cyclodiphosphate + CMP (R05637, EC 4.6.1.12). Catalysed by 2-C-methyl-D-erythritol 2,4-cyclodiphosphate synthase: Desku_3146.
(6) 2-C-Methyl-D-erythritol 2,4-cyclodiphosphate <=> 1-Hydroxy-2-methyl-2-butenyl 4-diphosphate. 2-C-Methyl-D-erythritol 2,4-cyclodiphosphate + 2 Reduced ferredoxin <=> 1-Hydroxy-2-methyl-2-butenyl 4-diphosphate + H2O + 2 Oxidized ferredoxin (R08689, EC 1.17.7.1). Catalysed by (E)-4-hydroxy-3-methylbut-2-enyl-diphosphate synthase: Desku_2551. Alternatively: 1-Hydroxy-2-methyl-2-butenyl 4-diphosphate + H2O + Oxidized flavodoxin <=> 2-C-Methyl-D-erythritol 2,4-cyclodiphosphate + Reduced flavodoxin (R10859, EC 1.17.7.3). Catalysed by (E)-4-hydroxy-3-methylbut-2-enyl-diphosphate synthase: Desku_2551.
(7) 1-Hydroxy-2-methyl-2-butenyl 4-diphosphate <=> Isopentenyl diphosphate. Reaction R05884. No gene is listed for this step.
(8) Isopentenyl diphosphate <=> Dimethylallyl diphosphate (R01123, EC 5.3.3.2). Catalysed by isopentenyl-diphosphate Delta-isomerase: Desku_3178.

Shikimate pathway, phosphoenolpyruvate + erythrose-4P => chorismate (module M00022, complete in this genome):
(1) Phosphoenolpyruvate + D-Erythrose 4-phosphate <=> 2-Dehydro-3-deoxy-D-arabino-heptonate 7-phosphate. Phosphoenolpyruvate + D-Erythrose 4-phosphate + H2O <=> 2-Dehydro-3-deoxy-D-arabino-heptonate 7-phosphate + Orthophosphate (R01826, EC 2.5.1.54). Catalysed by 3-deoxy-7-phosphoheptulonate synthase: Desku_1849, Desku_1850, Desku_2347.
(2) 2-Dehydro-3-deoxy-D-arabino-heptonate 7-phosphate <=> 3-Dehydroquinate. 2-Dehydro-3-deoxy-D-arabino-heptonate 7-phosphate <=> 3-Dehydroquinate + Orthophosphate (R03083, EC 4.2.3.4). Catalysed by 3-dehydroquinate synthase: Desku_1989.
(3) 3-Dehydroquinate <=> 3-Dehydroshikimate. 3-Dehydroquinate <=> 3-Dehydroshikimate + H2O (R03084, EC 4.2.1.10). Catalysed by 3-dehydroquinate dehydratase II: Desku_1966.
(4) 3-Dehydroshikimate <=> Shikimate. Shikimate + NADP+ <=> 3-Dehydroshikimate + NADPH + H+ (R02413, EC 1.1.1.25). Catalysed by shikimate dehydrogenase: Desku_1992.
(5) Shikimate <=> Shikimate 3-phosphate. ATP + Shikimate <=> ADP + Shikimate 3-phosphate (R02412, EC 2.7.1.71). Catalysed by shikimate kinase: Desku_1990.
(6) Shikimate 3-phosphate <=> 5-O-(1-Carboxyvinyl)-3-phosphoshikimate. Phosphoenolpyruvate + Shikimate 3-phosphate <=> Orthophosphate + 5-O-(1-Carboxyvinyl)-3-phosphoshikimate (R03460, EC 2.5.1.19). Catalysed by 3-phosphoshikimate 1-carboxyvinyltransferase: Desku_1847.
(7) 5-O-(1-Carboxyvinyl)-3-phosphoshikimate <=> Chorismate. 5-O-(1-Carboxyvinyl)-3-phosphoshikimate <=> Chorismate + Orthophosphate (R01714, EC 4.2.3.5). Catalysed by chorismate synthase: Desku_1991.

Tryptophan biosynthesis, chorismate => tryptophan (module M00023, complete in this genome):
(1) Chorismate <=> Anthranilate. Chorismate + Ammonia <=> Anthranilate + Pyruvate + H2O (R00985, EC 4.1.3.27). Catalysed by anthranilate synthase component I: Desku_1857; anthranilate synthase component II: Desku_1856. Alternatively: Chorismate + L-Glutamine <=> Anthranilate + Pyruvate + L-Glutamate (R00986, EC 4.1.3.27). Catalysed by anthranilate synthase component I: Desku_1857; anthranilate synthase component II: Desku_1856.
(2) Anthranilate <=> N-(5-Phospho-D-ribosyl)anthranilate. N-(5-Phospho-D-ribosyl)anthranilate + Diphosphate <=> Anthranilate + 5-Phospho-alpha-D-ribose 1-diphosphate (R01073, EC 2.4.2.18). Catalysed by anthranilate phosphoribosyltransferase: Desku_1855.
(3) N-(5-Phospho-D-ribosyl)anthranilate <=> 1-(2-Carboxyphenylamino)-1-deoxy-D-ribulose 5-phosphate (R03509, EC 5.3.1.24). Catalysed by phosphoribosylanthranilate isomerase: Desku_1853.
(4) 1-(2-Carboxyphenylamino)-1-deoxy-D-ribulose 5-phosphate <=> Indoleglycerol phosphate. 1-(2-Carboxyphenylamino)-1-deoxy-D-ribulose 5-phosphate <=> Indoleglycerol phosphate + CO2 + H2O (R03508, EC 4.1.1.48). Catalysed by indole-3-glycerol phosphate synthase: Desku_1854.
(5) Indoleglycerol phosphate <=> L-Tryptophan. L-Serine + Indoleglycerol phosphate <=> L-Tryptophan + D-Glyceraldehyde 3-phosphate + H2O (R02722, EC 4.2.1.20). Catalysed by tryptophan synthase alpha chain: Desku_1851; tryptophan synthase beta chain: Desku_1852; tryptophan synthase beta chain: Desku_1873.

Threonine biosynthesis, aspartate => homoserine => threonine (module M00018, complete in this genome):
(1) L-Aspartate <=> 4-Phospho-L-aspartate. Reaction R00480 (Desku_2525), as in step 1 of module M00527.
(2) 4-Phospho-L-aspartate <=> L-Aspartate 4-semialdehyde. Reaction R02291 (Desku_2526), as in step 2 of module M00527.
(3) L-Aspartate 4-semialdehyde <=> L-Homoserine. L-Homoserine + NAD+ <=> L-Aspartate 4-semialdehyde + NADH + H+ (R01773, EC 1.1.1.3). Catalysed by homoserine dehydrogenase: Desku_1833. Alternatively: L-Homoserine + NADP+ <=> L-Aspartate 4-semialdehyde + NADPH + H+ (R01775, EC 1.1.1.3). Catalysed by homoserine dehydrogenase: Desku_1833.
(4) L-Homoserine <=> O-Phospho-L-homoserine. ATP + L-Homoserine <=> ADP + O-Phospho-L-homoserine (R01771, EC 2.7.1.39). Catalysed by homoserine kinase: Desku_1832.
(5) O-Phospho-L-homoserine <=> L-Threonine. O-Phospho-L-homoserine + H2O <=> L-Threonine + Orthophosphate (R01466, EC 4.2.3.1). Catalysed by threonine synthase: Desku_2801.

Leucine biosynthesis, 2-oxoisovalerate => 2-oxoisocaproate (module M00432, complete in this genome):
(1) 3-Methyl-2-oxobutanoic acid + Acetyl-CoA <=> alpha-Isopropylmalate. alpha-Isopropylmalate + CoA <=> Acetyl-CoA + 3-Methyl-2-oxobutanoic acid + H2O (R01213, EC 2.3.3.13). Catalysed by 2-isopropylmalate synthase: Desku_2884, Desku_2888.
(2) alpha-Isopropylmalate <=> (2R,3S)-3-Isopropylmalate. alpha-Isopropylmalate <=> 2-Isopropylmaleate + H2O (R03968, EC 4.2.1.33). Catalysed by 3-isopropylmalate/(R)-2-methylmalate dehydratase large subunit: Desku_1674, Desku_2887; 3-isopropylmalate/(R)-2-methylmalate dehydratase small subunit: Desku_1673, Desku_2886. Then: (2R,3S)-3-Isopropylmalate <=> 2-Isopropylmaleate + H2O (R04001, EC 4.2.1.33). Catalysed by 3-isopropylmalate/(R)-2-methylmalate dehydratase large subunit: Desku_1674, Desku_2887; 3-isopropylmalate/(R)-2-methylmalate dehydratase small subunit: Desku_1673, Desku_2886.
(3) (2R,3S)-3-Isopropylmalate => 4-Methyl-2-oxopentanoate. (2R,3S)-3-Isopropylmalate + NAD+ <=> (2S)-2-Isopropyl-3-oxosuccinate + NADH + H+ (R04426, EC 1.1.1.85). Catalysed by 3-isopropylmalate dehydrogenase: Desku_2885. Then: 4-Methyl-2-oxopentanoate + CO2 <=> (2S)-2-Isopropyl-3-oxosuccinate (R01652). Non-enzymatic.

dTDP-L-Rha biosynthesis, Glc-1P => dTDP-L-Rha (module M00793, complete in this genome):
(1) D-Glucose 1-phosphate <=> dTDP-glucose. dTTP + D-Glucose 1-phosphate <=> Diphosphate + dTDP-glucose (R02328, EC 2.7.7.24). Catalysed by glucose-1-phosphate thymidylyltransferase: Desku_0716.
(2) dTDP-glucose <=> dTDP-4-oxo-6-deoxy-D-glucose. dTDP-glucose <=> dTDP-4-oxo-6-deoxy-D-glucose + H2O (R06513, EC 4.2.1.46). Catalysed by dTDP-glucose 4,6-dehydratase: Desku_0719.
(3) dTDP-4-oxo-6-deoxy-D-glucose <=> dTDP-4-dehydro-beta-L-rhamnose (R06514, EC 5.1.3.13). Catalysed by dTDP-4-dehydrorhamnose 3,5-epimerase: Desku_0717.
(4) dTDP-4-dehydro-beta-L-rhamnose <=> dTDP-L-rhamnose. dTDP-L-rhamnose + NADP+ <=> dTDP-4-dehydro-beta-L-rhamnose + NADPH + H+ (R02777, EC 1.1.1.133). Catalysed by dTDP-4-dehydrorhamnose reductase: Desku_0718.

C10-C20 isoprenoid biosynthesis, bacteria (module M00364, complete in this genome):
(1) Dimethylallyl diphosphate + Isopentenyl diphosphate <=> Geranyl diphosphate. Dimethylallyl diphosphate + Isopentenyl diphosphate <=> Diphosphate + Geranyl diphosphate (R01658, EC 2.5.1.1). Catalysed by geranylgeranyl diphosphate synthase, type II: Desku_1929.
(2) Geranyl diphosphate + Isopentenyl diphosphate <=> trans,trans-Farnesyl diphosphate. Geranyl diphosphate + Isopentenyl diphosphate <=> Diphosphate + trans,trans-Farnesyl diphosphate (R02003, EC 2.5.1.10). Catalysed by geranylgeranyl diphosphate synthase, type II: Desku_1929.
(3) trans,trans-Farnesyl diphosphate + Isopentenyl diphosphate <=> Geranylgeranyl diphosphate. trans,trans-Farnesyl diphosphate + Isopentenyl diphosphate <=> Diphosphate + Geranylgeranyl diphosphate (R02061, EC 2.5.1.29). Catalysed by geranylgeranyl diphosphate synthase, type II: Desku_1929.

Heme biosynthesis, archaea, siroheme => heme (module M00847, complete in this genome):
(1) Siroheme <=> 12,18-Didecarboxysiroheme. Siroheme <=> 12,18-Didecarboxysiroheme + 2 CO2 (R12000, EC 4.1.1.111). Catalysed by siroheme decarboxylase: Desku_1515, Desku_1516.
(2) 12,18-Didecarboxysiroheme <=> Fe-coproporphyrin III (R12001). Catalysed by Fe-coproporphyrin III synthase: Desku_1519.
(3) Fe-coproporphyrin III <=> Heme. Fe-coproporphyrin III + 2 S-Adenosyl-L-methionine <=> Heme + 2 CO2 + 2 5'-Deoxyadenosine + 2 L-Methionine (R12002, EC 1.3.98.6). Catalysed by AdoMet-dependent heme synthase: Desku_1517.

Riboflavin biosynthesis, plants and bacteria, GTP => riboflavin/FMN/FAD (module M00125, partly present):
(1) GTP <=> 2,5-Diamino-6-(5-phospho-D-ribosylamino)pyrimidin-4(3H)-one. GTP + 4 H2O <=> Formate + 2,5-Diamino-6-(5-phospho-D-ribosylamino)pyrimidin-4(3H)-one + 2 Orthophosphate (R00425, EC 3.5.4.25). Catalysed by 3,4-dihydroxy 2-butanone 4-phosphate synthase / GTP cyclohydrolase II: Desku_1246.
(2) 2,5-Diamino-6-(5-phospho-D-ribosylamino)pyrimidin-4(3H)-one <=> 5-Amino-6-(5'-phosphoribosylamino)uracil. 2,5-Diamino-6-(5-phospho-D-ribosylamino)pyrimidin-4(3H)-one + H2O <=> 5-Amino-6-(5'-phosphoribosylamino)uracil + Ammonia (R03459, EC 3.5.4.26). Catalysed by diaminohydroxyphosphoribosylaminopyrimidine deaminase / 5-amino-6-(5-phosphoribosylamino)uracil reductase: Desku_1244.
(3) 5-Amino-6-(5'-phosphoribosylamino)uracil <=> 5-Amino-6-(5'-phospho-D-ribitylamino)uracil. 5-Amino-6-(5'-phospho-D-ribitylamino)uracil + NADP+ <=> 5-Amino-6-(5'-phosphoribosylamino)uracil + NADPH + H+ (R03458, EC 1.1.1.193). Catalysed by diaminohydroxyphosphoribosylaminopyrimidine deaminase / 5-amino-6-(5-phosphoribosylamino)uracil reductase: Desku_1244.
(4) 5-Amino-6-(5'-phospho-D-ribitylamino)uracil <=> 5-Amino-6-(1-D-ribitylamino)uracil. Reaction R07280. No gene is listed for this step.
(5) New starting compound: D-Ribulose 5-phosphate <=> L-3,4-Dihydroxybutan-2-one 4-phosphate. D-Ribulose 5-phosphate <=> L-3,4-Dihydroxybutan-2-one 4-phosphate + Formate (R07281, EC 4.1.99.12). Catalysed by 3,4-dihydroxy 2-butanone 4-phosphate synthase / GTP cyclohydrolase II: Desku_1246.
(6) 5-Amino-6-(1-D-ribitylamino)uracil + L-3,4-Dihydroxybutan-2-one 4-phosphate <=> 6,7-Dimethyl-8-(D-ribityl)lumazine. 5-Amino-6-(1-D-ribitylamino)uracil + L-3,4-Dihydroxybutan-2-one 4-phosphate <=> 6,7-Dimethyl-8-(D-ribityl)lumazine + 2 H2O + Orthophosphate (R04457, EC 2.5.1.78). Catalysed by 6,7-dimethyl-8-ribityllumazine synthase: Desku_1247.
(7) 6,7-Dimethyl-8-(D-ribityl)lumazine <=> Riboflavin. 2 6,7-Dimethyl-8-(D-ribityl)lumazine <=> Riboflavin + 5-Amino-6-(1-D-ribitylamino)uracil (R00066, EC 2.5.1.9). Catalysed by riboflavin synthase: Desku_1245.
(8) Riboflavin <=> FMN. ATP + Riboflavin <=> ADP + FMN (R00549, EC 2.7.1.26). Catalysed by riboflavin kinase / FMN adenylyltransferase: Desku_2539.
(9) FMN <=> FAD. ATP + FMN <=> Diphosphate + FAD (R00161, EC 2.7.7.2). Catalysed by riboflavin kinase / FMN adenylyltransferase: Desku_2539.

Siroheme biosynthesis, glutamyl-tRNA => siroheme (module M00846, partly present):
(1) L-Glutamyl-tRNA(Glu) <=> (S)-4-Amino-5-oxopentanoate. L-Glutamyl-tRNA(Glu) + NADPH + H+ <=> (S)-4-Amino-5-oxopentanoate + tRNA(Glu) + NADP+ (R04109, EC 1.2.1.70). Catalysed by glutamyl-tRNA reductase: Desku_1522.
(2) (S)-4-Amino-5-oxopentanoate <=> 5-Aminolevulinate. 5-Aminolevulinate <=> (S)-4-Amino-5-oxopentanoate (R02272, EC 5.4.3.8). Catalysed by glutamate-1-semialdehyde 2,1-aminomutase: Desku_1514.
(3) 5-Aminolevulinate <=> Porphobilinogen. 2 5-Aminolevulinate <=> Porphobilinogen + 2 H2O (R00036, EC 4.2.1.24). Catalysed by porphobilinogen synthase: Desku_1518.
(4) Porphobilinogen <=> Hydroxymethylbilane. 4 Porphobilinogen + H2O <=> Hydroxymethylbilane + 4 Ammonia (R00084, EC 2.5.1.61). Catalysed by hydroxymethylbilane synthase: Desku_1521.
(5) Hydroxymethylbilane <=> Uroporphyrinogen III. Hydroxymethylbilane <=> Uroporphyrinogen III + H2O (R03165, EC 4.2.1.75). Catalysed by uroporphyrinogen III methyltransferase / synthase: Desku_1520.
(6) Uroporphyrinogen III <=> Precorrin 2. 2 S-Adenosyl-L-methionine + Uroporphyrinogen III <=> 2 S-Adenosyl-L-homocysteine + Precorrin 2 (R03194, EC 2.1.1.107). Catalysed by uroporphyrinogen III methyltransferase / synthase: Desku_1520.
(7) Precorrin 2 <=> Sirohydrochlorin. Precorrin 2 + NAD+ <=> Sirohydrochlorin + NADH + H+ (R03947, EC 1.3.1.76). Catalysed by precorrin-2 dehydrogenase: Desku_1523.
(8) Sirohydrochlorin <=> Siroheme. Reaction R02864. No gene is listed for this step.

Ornithine-ammonia cycle (module M00978, partly present):
(1) Ammonia <=> L-Glutamine. ATP + L-Glutamate + Ammonia <=> ADP + Orthophosphate + L-Glutamine (R00253, EC 6.3.1.2). Catalysed by glutamine synthetase: Desku_0527, Desku_0530, Desku_0531.
(2) L-Glutamine <=> Carbamoyl phosphate. 2 ATP + L-Glutamine + HCO3- + H2O <=> 2 ADP + Orthophosphate + L-Glutamate + Carbamoyl phosphate (R00575, EC 6.3.5.5). Catalysed by carbamoyl-phosphate synthase large subunit: Desku_0349, Desku_1286, Desku_1736; carbamoyl-phosphate synthase small subunit: Desku_1285.
(3) Carbamoyl phosphate <=> L-Citrulline. Carbamoyl phosphate + L-Ornithine <=> Orthophosphate + L-Citrulline (R01398, EC 2.1.3.3). Catalysed by ornithine carbamoyltransferase: Desku_0350.
(4) L-Citrulline <=> N-(L-Arginino)succinate. ATP + L-Citrulline + L-Aspartate <=> AMP + Diphosphate + N-(L-Arginino)succinate (R01954, EC 6.3.4.5). Catalysed by argininosuccinate synthase: Desku_0352.
(5) N-(L-Arginino)succinate <=> L-Arginine. N-(L-Arginino)succinate <=> Fumarate + L-Arginine (R01086, EC 4.3.2.1). Catalysed by argininosuccinate lyase: Desku_2895.
(6) L-Arginine <=> CO2 + Ammonia. Reaction R13308. No gene is listed for this step.

Pantothenate biosynthesis, valine/L-aspartate => pantothenate (module M00119, partly present):
(1) L-Valine <=> 3-Methyl-2-oxobutanoic acid. Reaction R01214 (Desku_2269, Desku_2894), as in step 5 of module M00019.
(2) 3-Methyl-2-oxobutanoic acid <=> 2-Dehydropantoate. 5,10-Methylenetetrahydrofolate + 3-Methyl-2-oxobutanoic acid + H2O <=> Tetrahydrofolate + 2-Dehydropantoate (R01226, EC 2.1.2.11). Catalysed by 3-methyl-2-oxobutanoate hydroxymethyltransferase: Desku_3263.
(3) 2-Dehydropantoate <=> (R)-Pantoate. Reaction R02472. No gene is listed for this step.
(4) New starting compound: L-Aspartate <=> beta-Alanine. L-Aspartate <=> beta-Alanine + CO2 (R00489, EC 4.1.1.11). Catalysed by aspartate 1-decarboxylase: Desku_3261.
(5) (R)-Pantoate + beta-Alanine <=> Pantothenate. ATP + (R)-Pantoate + beta-Alanine <=> AMP + Diphosphate + Pantothenate (R02473, EC 6.3.2.1). Catalysed by pantoate--beta-alanine ligase: Desku_3262.

Trehalose biosynthesis, D-glucose-1P => trehalose (module M00565, partly present):
(1) D-Glucose 1-phosphate <=> ADP-glucose. Reaction R00948. No gene is listed for this step.
(2) ADP-glucose <=> Amylose. ADP-glucose + Amylose <=> ADP + Amylose (R02421, EC 2.4.1.21). Catalysed by starch synthase: Desku_1222.
(3) Amylose <=> Starch (R02110, EC 2.4.1.18). Catalysed by 1,4-alpha-glucan branching enzyme: Desku_1141, Desku_1668.
(4) Starch <=> Maltodextrin. Reaction R11261. No gene is listed for this step.
(5) Maltodextrin <=> 1-alpha-D-[(1->4)-alpha-D-Glucosyl](n-1)-alpha-D-glucopyranoside (R01824, EC 5.4.99.15). Catalysed by (1->4)-alpha-D-glucan 1-alpha-D-glucosylmutase: Desku_2854.
(6) 1-alpha-D-[(1->4)-alpha-D-Glucosyl](n-1)-alpha-D-glucopyranoside <=> alpha,alpha-Trehalose. 1-alpha-D-[(1->4)-alpha-D-Glucosyl](n-1)-alpha-D-glucopyranoside + H2O <=> alpha,alpha-Trehalose + Maltodextrin (R11256, EC 3.2.1.141). Catalysed by maltooligosyltrehalose trehalohydrolase: Desku_2852.

Phenylalanine biosynthesis, chorismate => phenylpyruvate => phenylalanine (module M00024, partly present):
(1) Chorismate <=> Prephenate (R01715, EC 5.4.99.5). Catalysed by chorismate mutase: Desku_1858.
(2) Prephenate <=> Phenylpyruvate. Prephenate <=> Phenylpyruvate + H2O + CO2 (R01373, EC 4.2.1.51). Catalysed by prephenate dehydratase: Desku_2346.
(3) Phenylpyruvate <=> L-Phenylalanine. L-Phenylalanine + 2-Oxoglutarate <=> Phenylpyruvate + L-Glutamate (R00694, EC 2.6.1.1, 2.6.1.9). Catalysed by aspartate aminotransferase: Desku_1302; histidinol-phosphate aminotransferase: Desku_1692; aspartate aminotransferase: Desku_1268.

Further reactions:
3-Oxo-OPC8-CoA <=> OPC6-CoA. OPC6-CoA + Acetyl-CoA <=> CoA + 3-Oxo-OPC8-CoA (R07891, EC 2.3.1.16). Catalysed by acetyl-CoA acyltransferase: Desku_0254, Desku_0331.
3-Oxo-OPC6-CoA <=> OPC4-CoA. OPC4-CoA + Acetyl-CoA <=> CoA + 3-Oxo-OPC6-CoA (R07895, EC 2.3.1.16). Catalysed by acetyl-CoA acyltransferase: Desku_0254, Desku_0331.
3-Oxo-OPC4-CoA <=> (+)-7-Isojasmonic acid CoA. (+)-7-Isojasmonic acid CoA + Acetyl-CoA <=> CoA + 3-Oxo-OPC4-CoA (R07899, EC 2.3.1.16). Catalysed by acetyl-CoA acyltransferase: Desku_0254, Desku_0331.
Acetyl-CoA <=> Acetoacetyl-CoA. 2 Acetyl-CoA <=> CoA + Acetoacetyl-CoA (R00238, EC 2.3.1.16, 2.3.1.9). Catalysed by acetyl-CoA C-acetyltransferase: Desku_0334, Desku_0337, Desku_0709, Desku_0809, Desku_1211, Desku_1232, Desku_2923; acetyl-CoA acyltransferase: Desku_0254, Desku_0331.
Acetoacetyl-CoA + Acetyl-CoA <=> (S)-3-Hydroxy-3-methylglutaryl-CoA. (S)-3-Hydroxy-3-methylglutaryl-CoA + CoA <=> Acetyl-CoA + H2O + Acetoacetyl-CoA (R01978, EC 2.3.3.10). Catalysed by hydroxymethylglutaryl-CoA synthase: Desku_0338.
trans-Anhydromevalonate 5-phosphate <=> Isopentenyl phosphate. trans-Anhydromevalonate 5-phosphate <=> Isopentenyl phosphate + CO2 (R12895, EC 4.1.1.126). Catalysed by flavin prenyltransferase: Desku_2629.
Glycolate + Oxygen <=> Glyoxylate + Hydrogen peroxide (R00475, EC 1.1.3.15). Catalysed by glycolate dehydrogenase FAD-linked subunit: Desku_3009, Desku_3152; glycolate dehydrogenase iron-sulfur subunit: Desku_3010, Desku_3151.
Glycine <=> L-Serine. 5,10-Methylenetetrahydrofolate + Glycine + H2O <=> Tetrahydrofolate + L-Serine (R00945, EC 2.1.2.1). Catalysed by glycine hydroxymethyltransferase: Desku_3438.
Demethylmenaquinol <=> Menaquinol. Demethylmenaquinol + S-Adenosyl-L-methionine <=> Menaquinol + S-Adenosyl-L-homocysteine (R09736, EC 2.1.1.163). Catalysed by demethylmenaquinone methyltransferase / 2-methoxy-6-polyprenyl-1,4-benzoquinol methylase: Desku_1553.
4-Hydroxybenzoate + all-trans-Polyprenyl diphosphate <=> 4-Hydroxy-3-polyprenylbenzoate. all-trans-Polyprenyl diphosphate + 4-Hydroxybenzoate <=> 4-Hydroxy-3-polyprenylbenzoate + Diphosphate (R05000, EC 2.5.1.39). Catalysed by 4-hydroxybenzoate polyprenyltransferase: Desku_1551.
4-Hydroxy-3-polyprenylbenzoate <=> 2-Polyprenylphenol. 2-Polyprenylphenol + CO2 <=> 4-Hydroxy-3-polyprenylbenzoate (R04985, EC 4.1.1.98). Catalysed by 4-hydroxy-3-polyprenylbenzoate decarboxylase: Desku_1552; flavin prenyltransferase: Desku_2629.
2-Methoxy-6-all-trans-polyprenyl-1,4-benzoquinol <=> 5-Methoxy-2-methyl-3-(all-trans-polyprenyl)benzene-1,4-diol. S-Adenosyl-L-methionine + 2-Methoxy-6-all-trans-polyprenyl-1,4-benzoquinol <=> S-Adenosyl-L-homocysteine + 5-Methoxy-2-methyl-3-(all-trans-polyprenyl)benzene-1,4-diol (R09737, EC 2.1.1.201). Catalysed by demethylmenaquinone methyltransferase / 2-methoxy-6-polyprenyl-1,4-benzoquinol methylase: Desku_1553.
D-Fructose 6-phosphate <=> D-Mannose 6-phosphate. D-Mannose 6-phosphate <=> D-Fructose 6-phosphate (R00772, EC 5.3.1.8). Catalysed by glucose/mannose-6-phosphate isomerase: Desku_3301.
D-Mannose 6-phosphate <=> D-Mannose 1-phosphate (R01818, EC 5.4.2.8). Catalysed by mannose-1-phosphate guanylyltransferase / phosphomannomutase: Desku_1669.
D-Mannose 1-phosphate <=> GDP-mannose. GTP + D-Mannose 1-phosphate <=> Diphosphate + GDP-mannose (R00885, EC 2.7.7.13). Catalysed by mannose-1-phosphate guanylyltransferase: Desku_1720; mannose-1-phosphate guanylyltransferase / phosphomannomutase: Desku_1669.
Anthranilate <=> Anthraniloyl-CoA. ATP + Anthranilate + CoA <=> AMP + Diphosphate + Anthraniloyl-CoA (R00982, EC 6.2.1.32). Catalysed by 2-aminobenzoate-CoA ligase: Desku_2922.
